iCTH659 (maranasgroup/iCTH669): Phenylalanine metabolism
Organism: an organism or community that the file does not name
5 reactions and 4 genes.
The model file names no subsystems; reactions are grouped by the subsystem or pathway that their identifiers have in BiGG, VMH, KEGG or MetaCyc, so a group may be only a fragment of its pathway.

1. N-Benzoylglycine amidohydrolase, EC 3.5.1.32
   Benzoate_c + Glycine_c => Hippurate_c + H2O_c  (cytosol)
   Genes: GenBank_amidohydrolase_Clo1313_2731

2. (3S)-3-hydroxyacyl-CoA hydro-lyase, EC 4.2.1.17
   5-Carboxy-2-pentenoyl-CoA + H2O_c <=> 3S 3 Hydroxyadipyl CoA c + H plus c  (cytosol)
   Genes: GenBank_Enoyl__CoA_hydratase/isomerase_Clo1313_2312

3. S-Adenosyl-L-methionine:caffeoyl-CoA 3-O-methyltransferase, EC 2.1.1.104
   S Adenosyl L methionine c + Caffeoyl CoA c <=> S Adenosyl homocysteine c + Feruloyl CoA c + H plus c  (cytosol)
   Genes: GenBank_O__methyltransferase_family_3_Clo1313_1206

4. phenylpropanoate:NAD+ delta2-oxidoreductase, EC 1.3.1.31
   E Cinnamate c + H plus c + NADH_c <=> NAD_c + Phenylpropanoate_c  (cytosol)
   Genes: GenBank_NADH:flavin_oxidoreductase/NADH_oxidase_Clo1313_0542

5. L-phenylalanine ammonia-lyase (trans-cinnamate-forming), EC 4.3.1.24, 4.3.1.25
   L Phenylalanine c => E Cinnamate c + NH3_c  (cytosol)

Genes: GenBank_amidohydrolase_Clo1313_2731, GenBank_O__methyltransferase_family_3_Clo1313_1206, GenBank_NADH:flavin_oxidoreductase/NADH_oxidase_Clo1313_0542, GenBank_Enoyl__CoA_hydratase/isomerase_Clo1313_2312